525245.3 (emmamglass/ProbioticsAndWomensHealth): Pentose phosphate pathway
Organism: Gleimia coleocanis DSM 15436
13 reactions and 17 genes.
The model file names no subsystems; reactions are grouped by the subsystem or pathway that their identifiers have in BiGG, VMH, KEGG or MetaCyc, so a group may be only a fragment of its pathway.
The model names genes by KEGG entries, such as adp:NCTC12871_00241. These are probably homologs, not this organism's own genes.

- D-Ribose + ATP <-> ADP + H+ + ribose-5-phosphate in the cytosol. Ribokinase (EC 2.7.1.15), encoded by adp:NCTC12871_00241 or svi:Svir_18020 or aoi:AORI_7873 or afs:AFR_19865.
- ribose-5-phosphate + ATP <-> AMP + H+ + PRPP in the cytosol. 5-phosphoribose pyrophosphorylase (EC 2.7.6.1), encoded by avu:BK816_06600.
- ribose-5-phosphate <-> D-Ribulose5-phosphate in the cytosol. 5-phosphoribose isomerase (EC 5.3.1.6), encoded by actt:DDD63_08345.
- 6-Phospho-D-gluconate + NADP <-> NADPH + CO2 + D-Ribulose5-phosphate in the cytosol. Phosphogluconate Dehydrogenase (Decarboxylating) (EC 1.1.1.351, 1.1.1.44), encoded by soo:FBF35_00110.
- D-Ribulose5-phosphate <-> D-Xylulose5-phosphate in the cytosol. Erythrose-4-Phosphate Epimerase (EC 5.1.3.1), encoded by soo:FBF35_05305.
- D-Xylulose5-phosphate + alpha-D-Ribose 5-phosphate <-> Sedoheptulose7-phosphate + Glyceraldehyde3-phosphate in the cytosol. Transketolase (EC 2.2.1.1), encoded by apv:Apar_0129 or soo:FBF35_05465.
- deoxyribose-5-phosphate <-> Acetaldehyde + Glyceraldehyde3-phosphate in the cytosol. 2-Deoxy-D-Ribose-5-Phosphate Acetaldehyde-Lyase (D-Glyceraldehyde-3-Phosphate-Forming) (EC 4.1.2.4), encoded by vpi:BW732_04800 or aos:AXE84_01195.
- D-Xylulose5-phosphate + D-Erythrose4-phosphate <-> Glyceraldehyde3-phosphate + 6-O-phosphonato-beta-D-fructofuranose in the cytosol. D-Fructose 6-phosphate:D-glyceraldehyde-3-phosphate glycolaldehyde transferase (EC 2.2.1.1), encoded by apv:Apar_0129 or soo:FBF35_05465.
- deoxyribose-5-phosphate + ADP + H+ <-> Thyminose + ATP in the cytosol. Deoxyribokinase (EC 2.7.1.15), encoded by adp:NCTC12871_00241 or svi:Svir_18020 or aoi:AORI_7873 or afs:AFR_19865.
- Ribose 1-phosphate <-> alpha-D-Ribose 5-phosphate in the cytosol. Phosphoglucomutase (EC 5.4.2.2, 5.4.2.7), encoded by salx:SALLE_v1c03860 or actp:B6G06_00175.
- Glycerate + ATP <-> ADP + H+ + 2-Phospho-D-glycerate in the cytosol. ATP:(R)-glycerate 2-phosphotransferase (EC 2.7.1.-, 2.7.1.165, 2.7.1.31), encoded by amy:ADJ76_03870.
- NADP + beta-D-Glucose 6-phosphate <-> NADPH + H+ + 6-phospho-D-glucono-1-5-lactone in the cytosol. 6-phosphoglucose dehydrogenase (EC 1.1.1.49), encoded by soo:FBF35_05470.
- 6-phospho-D-glucono-1-5-lactone + H2O <-> H+ + 6-Phospho-D-gluconate in the cytosol. 6-Phosphogluconolactonase (EC 3.1.1.31), encoded by cfl:Cfla_1938.

Genes: soo:FBF35_00110, avu:BK816_06600, adp:NCTC12871_00241, svi:Svir_18020, aoi:AORI_7873, afs:AFR_19865, cfl:Cfla_1938, salx:SALLE_v1c03860, actp:B6G06_00175, vpi:BW732_04800, aos:AXE84_01195, apv:Apar_0129, soo:FBF35_05465, actt:DDD63_08345, amy:ADJ76_03870, soo:FBF35_05305, soo:FBF35_05470